SRR22360828_bin.6 (ParkinsonLab/Chicken_microbiome): mycolate biosynthesis
Organism: an organism or community that the file does not name
59 reactions and 5 genes.

1. Dodecanoyl-[acyl-carrier protein]:malonyl-CoA C-acyltransferase(decarboxylating, oxoacyl- and enoyl-reducing) (rxn05324_c0), EC 1.3.1.9
   H+ + NADH + (2E)-Dodecenoyl-[acp] → NAD + Dodecanoyl-ACP  (cytosol)
   Genes: k141_36052_391_1158
   KEGG R04724; MetaNetX MNXR109080

2. dodecanoyl-[acyl-carrier-protein]:malonyl-[acyl-carrier-protein] C-acyltransferase (decarboxylating) (rxn05345_c0), EC 2.3.1.179, 2.3.1.41
   H+ + Dodecanoyl-ACP + Malonyl-acyl-carrierprotein- → CO2 + 3-oxotetradecanoyl-acp + ACP  (cytosol)
   Genes: k141_48953_1227_166 or k141_65841_773_3
   KEGG R04726; MetaNetX MNXR109082

3. (3R)-3-Hydroxytetradecanoyl-[acyl-carrier-protein]:NADP+ oxidoreductase (rxn05342_c0), EC 1.1.1.100
   NADP + HMA ⇌ H+ + NADPH + 3-oxotetradecanoyl-acp  (cytosol)
   Genes: k141_75612_1238_495
   KEGG R04566; MetaNetX MNXR94944

4. acetyl-CoA:[acyl-carrier-protein] S-acetyltransferase (rxn05349_c0), EC 2.3.1.180
   Acetyl-CoA + ACP ⇌ CoA + Acetyl-ACP  (cytosol)
   Genes: k141_65841_773_3
   KEGG R01624; MetaNetX MNXR95376

5. Acyl-[acyl-carrier-protein]:malonyl-[acyl-carrier-protein] C-acyltransferase (decarboxylating) (rxn05347_c0), EC 2.3.1.179, 2.3.1.41
   H+ + Malonyl-acyl-carrierprotein- + Acetyl-ACP → CO2 + Acetoacetyl-ACP + ACP  (cytosol)
   Genes: k141_48953_1227_166 or k141_65841_773_3
   KEGG R04355; MetaNetX MNXR100912

6. (3R)-3-Hydroxybutanoyl-[acyl-carrier protein]:NADP+ oxidoreductase (rxn05339_c0), EC 1.1.1.100
   NADP + (R)-3-Hydroxybutanoyl-[acyl-carrier protein] ⇌ H+ + NADPH + Acetoacetyl-ACP  (cytosol)
   Genes: k141_75612_1238_495
   KEGG R04533; MetaNetX MNXR94951

7. Malonyl-CoA:[acyl-carrier-protein] S-malonyltransferase (rxn05465_c0), EC 2.3.1.39
   Malonyl-CoA + ACP → CoA + Malonyl-acyl-carrierprotein-  (cytosol)
   Genes: k141_75612_2193_1252
   KEGG R01626; MetaNetX MNXR101421

8. Octanoyl-[acyl-carrier protein]:malonyl-[acyl-carrier-protein] C-acyltransferase (decarboxylating) (rxn05343_c0), EC 2.3.1.179, 2.3.1.41
   H+ + Octanoyl-ACP + Malonyl-acyl-carrierprotein- → CO2 + 3-oxodecanoyl-acp + ACP  (cytosol)
   Genes: k141_48953_1227_166 or k141_65841_773_3
   KEGG R04960; MetaNetX MNXR109251

9. (3R)-3-Hydroxydecanoyl-[acyl-carrier-protein]:NADP+ oxidoreductase (rxn05338_c0), EC 1.1.1.100
   H+ + NADPH + 3-oxodecanoyl-acp → NADP + (R)-3-Hydroxydecanoyl-[acyl-carrier protein]  (cytosol)
   Genes: k141_75612_1238_495
   KEGG R04534; MetaNetX MNXR94941

10. (3R)-3-Hydroxybutanoyl-[acyl-carrier-protein] hydro-lyase (rxn05333_c0), EC 4.2.1.59, 4.2.1.58, 4.2.1.60, 4.2.1.61
   (R)-3-Hydroxydecanoyl-[acyl-carrier protein] ⇌ H2O + (2E)-Decenoyl-[acp]  (cytosol)
   KEGG R04535; MetaNetX MNXR94876

11. Decanoyl-[acyl-carrier protein]:malonyl-CoA C-acyltransferase(decarboxylating, oxoacyl- and enoyl-reducing) (rxn05327_c0), EC 1.3.1.9
   H+ + NADH + (2E)-Decenoyl-[acp] → NAD + Decanoyl-ACP  (cytosol)
   Genes: k141_36052_391_1158
   KEGG R04961; MetaNetX MNXR109252

12. Decanoyl-[acyl-carrier protein]:malonyl-[acyl-carrier-protein] C-acyltransferase (decarboxylating) (rxn05348_c0), EC 2.3.1.179, 2.3.1.41
   H+ + Decanoyl-ACP + Malonyl-acyl-carrierprotein- → CO2 + 3-oxododecanoyl-acp + ACP  (cytosol)
   Genes: k141_48953_1227_166 or k141_65841_773_3
   KEGG R04963; MetaNetX MNXR109254

13. (3R)-3-Hydroxydodecanoyl-[acyl-carrier-protein]:NADP+ oxidoreductase (rxn05340_c0), EC 1.1.1.100
   NADP + D-3-Hydroxydodecanoyl-[acp] ⇌ H+ + NADPH + 3-oxododecanoyl-acp  (cytosol)
   Genes: k141_75612_1238_495
   KEGG R04964; MetaNetX MNXR94942

14. Tetradecanoyl-[acyl-carrier protein]:malonyl-[acyl-carrier-protein] C-acyltransferase (decarboxylating) (rxn05344_c0), EC 2.3.1.179, 2.3.1.41
   H+ + Myristoyl-ACP + Malonyl-acyl-carrierprotein- → CO2 + 3-oxohexadecanoyl-acp + ACP  (cytosol)
   Genes: k141_48953_1227_166 or k141_65841_773_3
   KEGG R04968; MetaNetX MNXR109257

15. (3R)-3-Hydroxypalmitoyl-[acyl-carrier-protein]:NADP+ oxidoreductase (rxn05336_c0), EC 1.1.1.100
   NADP + R-3-hydroxypalmitoyl-acyl-carrierprotein- ⇌ H+ + NADPH + 3-oxohexadecanoyl-acp  (cytosol)
   Genes: k141_75612_1238_495
   KEGG R04543; MetaNetX MNXR94946

16. butyryl-[acyl-carrier protein]:malonyl-[acyl-carrier-protein] C-acyltransferase (decarboxylating) (rxn05346_c0), EC 2.3.1.179, 2.3.1.41
   H+ + Butyryl-ACP + Malonyl-acyl-carrierprotein- → CO2 + 3-Oxohexanoyl-[acp] + ACP  (cytosol)
   Genes: k141_48953_1227_166 or k141_65841_773_3
   KEGG R04952; MetaNetX MNXR109245

17. (3R)-3-Hydroxyhexanoyl-[acyl-carrier-protein]:NADP+ oxidoreductase (rxn05337_c0), EC 1.1.1.100
   NADP + D-3-Hydroxyhexanoyl-[acp] ⇌ H+ + NADPH + 3-Oxohexanoyl-[acp]  (cytosol)
   Genes: k141_75612_1238_495
   KEGG R04953; MetaNetX MNXR94952

18. hexanoyl-[acyl-carrier protein]:malonyl-[acyl-carrier-protein] C-acyltransferase (decarboxylating) (rxn05350_c0), EC 2.3.1.179, 2.3.1.41
   H+ + Hexanoyl-ACP + Malonyl-acyl-carrierprotein- → CO2 + 3-oxooctanoyl-acp + ACP  (cytosol)
   Genes: k141_48953_1227_166 or k141_65841_773_3
   KEGG R04957; MetaNetX MNXR109248

19. (3R)-3-Hydroxyoctanoyl-[acyl-carrier-protein]:NADP+ oxidoreductase (rxn05341_c0), EC 1.1.1.100
   NADP + (R)-3-Hydroxyoctanoyl-[acyl-carrier protein] ⇌ H+ + NADPH + 3-oxooctanoyl-acp  (cytosol)
   Genes: k141_75612_1238_495
   KEGG R04536; MetaNetX MNXR94953

20. 3-oxoacyl-[acyl-carrier-protein] synthase (n-C12:1) (rxn07997_c0), EC 2.3.1.179, 2.3.1.41
   H+ + Malonyl-acyl-carrierprotein- + cis-dec-3-enoyl-[acyl-carrier protein] → CO2 + ACP + 3-oxo-cis-dodec-5-enoyl-[acyl-carrier protein]  (cytosol)
   Genes: k141_48953_1227_166

21. 3-oxoacyl-[acyl-carrier-protein] reductase (n-C12:1) (rxn07987_c0), EC 1.1.1.100
   H+ + NADPH + 3-oxo-cis-dodec-5-enoyl-[acyl-carrier protein] ⇌ NADP + (R)-3-hydroxy-cis-dodec-5-enoyl-[acyl-carrier protein]  (cytosol)
   Genes: k141_75612_1238_495

22. 3-hydroxyacyl-[acyl-carrier-protein] dehydratase (n-C12:1) (rxn07976_c0), EC 4.2.1.59, 4.2.1.58, 4.2.1.60, 4.2.1.61
   (R)-3-hydroxy-cis-dodec-5-enoyl-[acyl-carrier protein] → H2O + trans-3-cis-5-dodecenoyl-[acyl-carrier protein]  (cytosol)

23. enoyl-[acyl-carrier-protein] reductase (NADH) (n-C12:1) (rxn08386_c0), EC 1.3.1.9
   H+ + NADH + trans-3-cis-5-dodecenoyl-[acyl-carrier protein] ⇌ NAD + cis-dodec-5-enoyl-[acyl-carrier protein]  (cytosol)
   Genes: k141_36052_391_1158

24. 3-oxoacyl-[acyl-carrier-protein] synthase (n-C14:1) (rxn07998_c0), EC 2.3.1.179, 2.3.1.41
   H+ + Malonyl-acyl-carrierprotein- + cis-dodec-5-enoyl-[acyl-carrier protein] → CO2 + ACP + 3-oxo-cis-myristol-7-eoyl-[acyl-carrier protein]  (cytosol)
   Genes: k141_48953_1227_166

25. 3-oxoacyl-[acyl-carrier-protein] reductase (n-C14:1) (rxn07989_c0), EC 1.1.1.100
   H+ + NADPH + 3-oxo-cis-myristol-7-eoyl-[acyl-carrier protein] ⇌ NADP + (R)-3-hydroxy-cis-myristol-7-eoyl-[acyl-carrier protein]  (cytosol)
   Genes: k141_75612_1238_495

26. 3-hydroxyacyl-[acyl-carrier-protein] dehydratase (n-C14:1) (rxn07977_c0), EC 4.2.1.59, 4.2.1.58, 4.2.1.60, 4.2.1.61
   (R)-3-hydroxy-cis-myristol-7-eoyl-[acyl-carrier protein] → H2O + trans-3-cis-7-myristoleoyl-[acyl-carrier protein]  (cytosol)

27. enoyl-[acyl-carrier-protein] reductase (NADH) (n-C14:1) (rxn08390_c0), EC 1.3.1.9
   H+ + NADH + trans-3-cis-7-myristoleoyl-[acyl-carrier protein] ⇌ NAD + Tetradecenoyl-ACP  (cytosol)
   Genes: k141_36052_391_1158

28. 3-oxoacyl-[acyl-carrier-protein] synthase (n-C16:1) (rxn08000_c0), EC 2.3.1.179, 2.3.1.41
   H+ + Malonyl-acyl-carrierprotein- + Tetradecenoyl-ACP → CO2 + ACP + 3-oxo-cis-palm-9-eoyl-[acyl-carrier protein]  (cytosol)
   Genes: k141_48953_1227_166

29. 3-oxoacyl-[acyl-carrier-protein] reductase (n-C16:1) (rxn07991_c0), EC 1.1.1.100
   H+ + NADPH + 3-oxo-cis-palm-9-eoyl-[acyl-carrier protein] ⇌ NADP + (R)-3-hydroxy-cis-palm-9-eoyl-[acyl-carrier protein]  (cytosol)
   Genes: k141_75612_1238_495

30. 3-hydroxyacyl-[acyl-carrier-protein] dehydratase (n-C16:1) (rxn07978_c0), EC 4.2.1.59, 4.2.1.58, 4.2.1.60, 4.2.1.61
   (R)-3-hydroxy-cis-palm-9-eoyl-[acyl-carrier protein] → H2O + trans-3-cis-9-palmitoleoyl-[acyl-carrier protein]  (cytosol)

31. enoyl-[acyl-carrier-protein] reductase (NADH) (n-C16:1) (rxn08394_c0), EC 1.3.1.9
   H+ + NADH + trans-3-cis-9-palmitoleoyl-[acyl-carrier protein] ⇌ NAD + Hexadecenoyl-ACP  (cytosol)
   Genes: k141_36052_391_1158

32. 3-oxoacyl-[acyl-carrier-protein] synthase (n-C18:1) (rxn08002_c0), EC 2.3.1.179, 2.3.1.41
   H+ + Malonyl-acyl-carrierprotein- + Hexadecenoyl-ACP → CO2 + ACP + 3-oxo-cis-vacc-11-enoyl-[acyl-carrier protein]  (cytosol)
   Genes: k141_48953_1227_166

33. 3-oxoacyl-[acyl-carrier-protein] reductase (n-C18:1) (rxn07993_c0), EC 1.1.1.100
   H+ + NADPH + 3-oxo-cis-vacc-11-enoyl-[acyl-carrier protein] ⇌ NADP + (R)-3-hydroxy-cis-vacc-11-enoyl-[acyl-carrier protein]  (cytosol)
   Genes: k141_75612_1238_495

34. 3-hydroxyacyl-[acyl-carrier-protein] dehydratase (n-C18:1) (rxn07980_c0), EC 4.2.1.59, 4.2.1.58, 4.2.1.60, 4.2.1.61
   (R)-3-hydroxy-cis-vacc-11-enoyl-[acyl-carrier protein] → H2O + trans-3-cis-11-vacceoyl-[acyl-carrier protein]  (cytosol)

35. enoyl-[acyl-carrier-protein] reductase (NADH) (n-C18:1) (rxn08398_c0), EC 1.3.1.9
   H+ + NADH + trans-3-cis-11-vacceoyl-[acyl-carrier protein] ⇌ NAD + Octadecenoyl-ACP  (cytosol)
   Genes: k141_36052_391_1158

36. 3-oxoacyl-[acyl-carrier-protein] synthase (n-C18:0) (rxn08001_c0), EC 2.3.1.179, 2.3.1.41
   H+ + Malonyl-acyl-carrierprotein- + Palmitoyl-ACP → CO2 + ACP + 3-Oxooctadecanoyl-[acyl-carrier protein]  (cytosol)
   Genes: k141_48953_1227_166

37. 3-oxoacyl-[acyl-carrier-protein] reductase (n-C18:0) (rxn07992_c0), EC 1.1.1.100
   H+ + NADPH + 3-Oxooctadecanoyl-[acyl-carrier protein] ⇌ NADP + R-3-Hydroxyoctadecanoyl-acyl-carrierprotein-  (cytosol)
   Genes: k141_75612_1238_495

38. 3-hydroxyacyl-[acyl-carrier-protein] dehydratase (n-C18:0) (rxn07979_c0), EC 4.2.1.59, 4.2.1.58, 4.2.1.60, 4.2.1.61
   R-3-Hydroxyoctadecanoyl-acyl-carrierprotein- → H2O + trans-octadec-2-enoyl-[acyl-carrier protein]  (cytosol)
   KEGG R07764; MetaNetX MNXR94883

39. b-ketoacyl synthetase (Iso-C14:0) (rxn13667_c0), EC 2.3.1.179, 2.3.1.41
   12 H+ + 8 NADPH + 4 Malonyl-acyl-carrierprotein- + Iso-C6:0 ACP → 4 H2O + 8 NADP + 4 CO2 + 4 ACP + Iso-C14:0 ACP  (cytosol)
   Genes: k141_48953_1227_166

40. b-ketoacyl synthetase (Iso-C15:0) (rxn13668_c0), EC 2.3.1.179, 2.3.1.41
   12 H+ + 8 NADPH + 4 Malonyl-acyl-carrierprotein- + Iso-C7:0 ACP → 4 H2O + 8 NADP + 4 CO2 + 4 ACP + iso-C15:0 ACP  (cytosol)
   Genes: k141_48953_1227_166

41. b-ketoacyl synthetase (C15:0) (rxn13669_c0), EC 2.3.1.179, 2.3.1.41
   15 H+ + 10 NADPH + 5 Malonyl-acyl-carrierprotein- + Fatty Acid (n-C5:0 ACP) → 5 H2O + 10 NADP + 5 CO2 + 5 ACP + pentadecanoyl-ACP (n-C15:0ACP)  (cytosol)
   Genes: k141_48953_1227_166

42. b-ketoacyl synthetase (Iso-C16:0) (rxn13671_c0), EC 2.3.1.179, 2.3.1.41
   15 H+ + 10 NADPH + 5 Malonyl-acyl-carrierprotein- + Iso-C6:0 ACP → 5 H2O + 10 NADP + 5 CO2 + 5 ACP + Iso-C16:0 ACP  (cytosol)
   Genes: k141_48953_1227_166

43. b-ketoacyl synthetase (C17:0) (rxn13673_c0), EC 2.3.1.179, 2.3.1.41
   18 H+ + 12 NADPH + 6 Malonyl-acyl-carrierprotein- + Fatty Acid (n-C5:0 ACP) → 6 H2O + 12 NADP + 6 CO2 + 6 ACP + heptadecanoyl-ACP (n-C17:0ACP)  (cytosol)
   Genes: k141_48953_1227_166

44. MALONYL-ACPDECARBOX-RXN (rxn27984_c0), EC 2.3.1.179, 2.3.1.41
   H+ + Malonyl-acyl-carrierprotein- → CO2 + Acetyl-ACP  (cytosol)
   Genes: k141_48953_1227_166

45. (3R)-3-Hydroxybutanoyl-[acyl-carrier-protein] hydro-lyase (rxn05329_c0), EC 4.2.1.59, 4.2.1.58, 4.2.1.60, 4.2.1.61
   (R)-3-Hydroxybutanoyl-[acyl-carrier protein] → H2O + But-2-enoyl-[acyl-carrier protein]  (cytosol)
   KEGG R04428; MetaNetX MNXR94886

46. Butyryl-[acyl-carrier protein]:malonyl-CoA C-acyltransferase(decarboxylating, oxoacyl- and enoyl-reducing) (rxn05322_c0), EC 1.3.1.9
   H+ + NADH + But-2-enoyl-[acyl-carrier protein] → NAD + Butyryl-ACP  (cytosol)
   Genes: k141_36052_391_1158
   KEGG R04429; MetaNetX MNXR108883

47. 3-hydroxyacyl-[acyl-carrier-protein] dehydratase (n-C4:0) (rxn07981_c0), EC 4.2.1.59, 4.2.1.58, 4.2.1.60, 4.2.1.61
   (R)-3-Hydroxyacyl-[acyl-carrier protein] ⇌ H2O + But-2-enoyl-[acyl-carrier protein]  (cytosol)

48. (3R)-3-Hydroxybutanoyl-[acyl-carrier-protein] hydro-lyase (rxn05330_c0), EC 4.2.1.59, 4.2.1.58, 4.2.1.60, 4.2.1.61
   D-3-Hydroxyhexanoyl-[acp] ⇌ H2O + (2E)-Hexenoyl-[acp]  (cytosol)
   KEGG R04954; MetaNetX MNXR94887

49. Hexanoyl-[acyl-carrier protein]:malonyl-CoA C-acyltransferase(decarboxylating, oxoacyl- and enoyl-reducing) (rxn05326_c0), EC 1.3.1.9
   H+ + NADH + (2E)-Hexenoyl-[acp] → NAD + Hexanoyl-ACP  (cytosol)
   Genes: k141_36052_391_1158
   KEGG R04955; MetaNetX MNXR109246

50. (3R)-3-Hydroxypalmitoyl-[acyl-carrier-protein] hydro-lyase (rxn05332_c0), EC 4.2.1.59, 4.2.1.58, 4.2.1.60, 4.2.1.61
   R-3-hydroxypalmitoyl-acyl-carrierprotein- ⇌ H2O + (2E)-Hexadecenoyl-[acp]  (cytosol)
   KEGG R04544; MetaNetX MNXR94881

51. Hexadecanoyl-[acyl-carrier protein]:malonyl-CoA C-acyltransferase(decarboxylating, oxoacyl- and enoyl-reducing) (rxn05328_c0), EC 1.3.1.9
   H+ + NADH + (2E)-Hexadecenoyl-[acp] → NAD + hexadecanoyl-acp  (cytosol)
   Genes: k141_36052_391_1158
   KEGG R04969; MetaNetX MNXR109258

52. trans hexadecenoyl-[acp] reductase (rxn08392_c0), EC 1.3.1.9
   H+ + NADH + (2E)-Hexadecenoyl-[acp] → NAD + Palmitoyl-ACP  (cytosol)
   Genes: k141_36052_391_1158

53. (3R)-3-Hydroxybutanoyl-[acyl-carrier-protein] hydro-lyase (rxn05334_c0), EC 4.2.1.59, 4.2.1.58, 4.2.1.60, 4.2.1.61
   (R)-3-Hydroxyoctanoyl-[acyl-carrier protein] → H2O + (2E)-Octenoyl-[acp]  (cytosol)
   KEGG R04537; MetaNetX MNXR94888

54. Octanoyl-[acyl-carrier protein]:malonyl-CoA C-acyltransferase(decarboxylating, oxoacyl- and enoyl-reducing) (rxn05325_c0), EC 1.3.1.9
   H+ + NADH + (2E)-Octenoyl-[acp] → NAD + Octanoyl-ACP  (cytosol)
   Genes: k141_36052_391_1158
   KEGG R04958; MetaNetX MNXR109249

55. (3R)-3-Hydroxypalmitoyl-[acyl-carrier-protein] hydro-lyase (rxn05335_c0), EC 4.2.1.59, 4.2.1.58, 4.2.1.60, 4.2.1.61
   HMA ⇌ H2O + (2E)-Tetradecenoyl-[acp]  (cytosol)
   KEGG R04568; MetaNetX MNXR94879

56. Tetradecanoyl-[acyl-carrier protein]:malonyl-CoA C-acyltransferase(decarboxylating, oxoacyl- and enoyl-reducing) (rxn05323_c0), EC 1.3.1.9
   H+ + NADH + (2E)-Tetradecenoyl-[acp] → NAD + Myristoyl-ACP  (cytosol)
   Genes: k141_36052_391_1158
   KEGG R04966; MetaNetX MNXR109255

57. acyl-[acyl-carrier-protein]:NAD+ oxidoreductase (rxn05994_c0), EC 1.3.1.9
   H+ + NADH + trans-2,3-Dehydroacyl-[acyl-carrier protein] → NAD + Acyl-[acyl-carrier protein]  (cytosol)
   Genes: k141_36052_391_1158
   KEGG R01403; MetaNetX MNXR106970

58. (3R)-3-Hydroxypalmitoyl-[acyl-carrier protein] hydro-lyase (rxn06698_c0), EC 4.2.1.59, 4.2.1.58, 4.2.1.60, 4.2.1.61
   R-3-hydroxypalmitoyl-acyl-carrierprotein- ⇌ H2O + 2-Hexadecenoyl-[acyl-carrier protein]  (cytosol)

59. rxn07579 (rxn07579_c0), EC 1.3.1.9
   H+ + NADH + (2E)-Octadecenoyl-[acp] → NAD + Stearoyl-[acyl-carrier protein]  (cytosol)
   Genes: k141_36052_391_1158
   KEGG R07765; MetaNetX MNXR111353